modelSCE_BGL (edkerk/pcSecYeastSpecies): Reactions with no subsystem (part 18 of 132)
Organism: Saccharomyces cerevisiae S288C
21256 reactions and 874 genes.

3292. diacylglycerol acyltransferase (1-16:0, 2-18:1, 3-18:0), ER membrane (r_2385_2)
   stearoyl-CoA + diglyceride (1-16:0, 2-18:1) => CoA + triglyceride (1-16:0, 2-18:1, 3-18:0)  (endoplasmic reticulum membrane)
   Genes: ARE2

3293. diacylglycerol acyltransferase (1-16:0, 2-18:1, 3-18:0), ER membrane (r_2385_3)
   stearoyl-CoA + diglyceride (1-16:0, 2-18:1) => CoA + triglyceride (1-16:0, 2-18:1, 3-18:0)  (endoplasmic reticulum membrane)
   Genes: DGA1

3294. diacylglycerol acyltransferase (1-16:0, 2-18:1, 3-18:1), ER membrane (r_2393_1)
   oleoyl-CoA + diglyceride (1-16:0, 2-18:1) => CoA + triglyceride (1-16:0, 2-18:1, 3-18:1)  (endoplasmic reticulum membrane)
   Genes: ARE1

3295. PE (1-16:0, 2-18:1) diacylglycerol (1-16:0, 2-18:1) acyltransferase, ER membrane (r_2920_rvs)
   triglyceride (1-16:0, 2-18:1, 3-18:1) + 1-acylglycerophosphoethanolamine (16:0) => diglyceride (1-16:0, 2-18:1) + phosphatidylethanolamine (1-16:0, 2-18:1)  (endoplasmic reticulum membrane)
   Genes: LRO1

3296. diacylglycerol acyltransferase (1-16:0, 2-18:1, 3-18:1), ER membrane (r_2393_2)
   oleoyl-CoA + diglyceride (1-16:0, 2-18:1) => CoA + triglyceride (1-16:0, 2-18:1, 3-18:1)  (endoplasmic reticulum membrane)
   Genes: ARE2

3297. PE (1-16:1, 2-18:1) diacylglycerol (1-16:0, 2-18:1) acyltransferase, ER membrane (r_2921_rvs)
   triglyceride (1-16:0, 2-18:1, 3-18:1) + 1-acylglycerophosphoethanolamine (16:1) => diglyceride (1-16:0, 2-18:1) + phosphatidylethanolamine (1-16:1, 2-18:1)  (endoplasmic reticulum membrane)
   Genes: LRO1

3298. diacylglycerol acyltransferase (1-16:0, 2-18:1, 3-18:1), ER membrane (r_2393_3)
   oleoyl-CoA + diglyceride (1-16:0, 2-18:1) => CoA + triglyceride (1-16:0, 2-18:1, 3-18:1)  (endoplasmic reticulum membrane)
   Genes: DGA1

3299. PE (1-18:0, 2-18:1) diacylglycerol (1-16:0, 2-18:1) acyltransferase, ER membrane (r_2922_rvs)
   triglyceride (1-16:0, 2-18:1, 3-18:1) + 1-acylglycerophosphoethanolamine (18:0) => diglyceride (1-16:0, 2-18:1) + phosphatidylethanolamine (1-18:0, 2-18:1)  (endoplasmic reticulum membrane)
   Genes: LRO1

3300. DAG kinase (1-16:0, 2-18:1), ER membrane (r_2516)
   diglyceride (1-16:0, 2-18:1) + CTP => H+ + phosphatidate (1-16:0, 2-18:1) + CDP  (endoplasmic reticulum membrane)
   Genes: DGK1

3301. PA phosphatase (1-16:0, 2-18:1), ER membrane (r_2345)
   H2O + phosphatidate (1-16:0, 2-18:1) => phosphate + diglyceride (1-16:0, 2-18:1)  (endoplasmic reticulum membrane)
   Genes: PAH1

3302. ethanolaminephosphotransferase (1-16:0, 2-18:1), ER membrane (r_2524)
   diglyceride (1-16:0, 2-18:1) + CDP-ethanolamine => H+ + CMP + phosphatidylethanolamine (1-16:0, 2-18:1)  (endoplasmic reticulum membrane)
   Genes: EPT1

3303. PE methyltransferase (1-16:0, 2-18:1), ER membrane (r_2492_1)
   S-adenosyl-L-methionine + phosphatidylethanolamine (1-16:0, 2-18:1) => H+ + S-adenosyl-L-homocysteine + phosphatidyl-N-methylethanolamine (1-16:0, 2-18:1)  (endoplasmic reticulum membrane)
   Genes: CHO2

3304. phosphatidyl-N-methylethanolamine methyltransferase (1-16:0, 2-18:1), ER membrane (r_2500)
   S-adenosyl-L-methionine + phosphatidyl-N-methylethanolamine (1-16:0, 2-18:1) => H+ + S-adenosyl-L-homocysteine + phosphatidyl-N,N-dimethylethanolamine (1-16:0, 2-18:1)  (endoplasmic reticulum membrane)
   Genes: OPI3

3305. phosphatidyl-N,N-dimethylethanolamine methyltransferase (1-16:0, 2-18:1), ER membrane (r_2508)
   S-adenosyl-L-methionine + phosphatidyl-N,N-dimethylethanolamine (1-16:0, 2-18:1) => H+ + S-adenosyl-L-homocysteine + phosphatidylcholine (1-16:0, 2-18:1)  (endoplasmic reticulum membrane)
   Genes: OPI3

3306. PC (1-16:0, 2-18:1) diacylglycerol (1-16:0, 2-16:1) acyltransferase, ER membrane (r_2952_fwd)
   diglyceride (1-16:0, 2-16:1) + phosphatidylcholine (1-16:0, 2-18:1) => triglyceride (1-16:0, 2-16:1, 3-18:1) + 1-acylglycerophosphocholine (16:0)  (endoplasmic reticulum membrane)
   Genes: LRO1

3307. PE (1-18:1, 2-18:1) diacylglycerol (1-16:0, 2-16:1) acyltransferase, ER membrane (r_2891_rvs)
   triglyceride (1-16:0, 2-16:1, 3-18:1) + 1-acylglycerophosphoethanolamine (18:1) => diglyceride (1-16:0, 2-16:1) + phosphatidylethanolamine (1-18:1, 2-18:1)  (endoplasmic reticulum membrane)
   Genes: LRO1

3308. PE (1-18:1, 2-16:1) diacylglycerol (1-16:0, 2-16:1) acyltransferase, ER membrane (r_2887_fwd)
   diglyceride (1-16:0, 2-16:1) + phosphatidylethanolamine (1-18:1, 2-16:1) => triglyceride (1-16:0, 2-16:1, 3-16:1) + 1-acylglycerophosphoethanolamine (18:1)  (endoplasmic reticulum membrane)
   Genes: LRO1

3309. PE (1-18:1, 2-18:1) diacylglycerol (1-16:1, 2-16:1) acyltransferase, ER membrane (r_2899_rvs)
   triglyceride (1-16:1, 2-16:1, 3-18:1) + 1-acylglycerophosphoethanolamine (18:1) => diglyceride (1-16:1, 2-16:1) + phosphatidylethanolamine (1-18:1, 2-18:1)  (endoplasmic reticulum membrane)
   Genes: LRO1

3310. cholinephosphotransferase (1-16:1, 2-16:1), ER membrane (r_2529_1)
   diglyceride (1-16:1, 2-16:1) + CDP-choline => H+ + CMP + phosphatidylcholine (1-16:1, 2-16:1)  (endoplasmic reticulum membrane)
   Genes: EPT1

3311. PC (1-16:1, 2-16:1) diacylglycerol (1-16:1, 2-16:1) acyltransferase, ER membrane (r_2957_fwd)
   diglyceride (1-16:1, 2-16:1) + phosphatidylcholine (1-16:1, 2-16:1) => triglyceride (1-16:1, 2-16:1, 3-16:1) + 1-acylglycerophosphocholine (16:1)  (endoplasmic reticulum membrane)
   Genes: LRO1

3312. PC (1-16:0, 2-16:1) diacylglycerol (1-16:1, 2-16:1) acyltransferase, ER membrane (r_2956_rvs)
   triglyceride (1-16:1, 2-16:1, 3-16:1) + 1-acylglycerophosphocholine (16:0) => diglyceride (1-16:1, 2-16:1) + phosphatidylcholine (1-16:0, 2-16:1)  (endoplasmic reticulum membrane)
   Genes: LRO1

3313. cholinephosphotransferase (1-16:1, 2-16:1), ER membrane (r_2529_2)
   diglyceride (1-16:1, 2-16:1) + CDP-choline => H+ + CMP + phosphatidylcholine (1-16:1, 2-16:1)  (endoplasmic reticulum membrane)
   Genes: CPT1

3314. PC (1-16:1, 2-16:1) diacylglycerol (1-18:0, 2-16:1) acyltransferase, ER membrane (r_2965_fwd)
   diglyceride (1-18:0, 2-16:1) + phosphatidylcholine (1-16:1, 2-16:1) => triglyceride (1-18:0, 2-16:1, 3-16:1) + 1-acylglycerophosphocholine (16:1)  (endoplasmic reticulum membrane)
   Genes: LRO1

3315. PC (1-16:0, 2-16:1) diacylglycerol (1-18:0, 2-16:1) acyltransferase, ER membrane (r_2964_rvs)
   triglyceride (1-18:0, 2-16:1, 3-16:1) + 1-acylglycerophosphocholine (16:0) => diglyceride (1-18:0, 2-16:1) + phosphatidylcholine (1-16:0, 2-16:1)  (endoplasmic reticulum membrane)
   Genes: LRO1

3316. cholinephosphotransferase (1-18:0, 2-16:1), ER membrane (r_2530_1)
   diglyceride (1-18:0, 2-16:1) + CDP-choline => H+ + CMP + phosphatidylcholine (1-18:0, 2-16:1)  (endoplasmic reticulum membrane)
   Genes: EPT1

3317. PC (1-18:0, 2-16:1) diacylglycerol (1-16:1, 2-16:1) acyltransferase, ER membrane (r_2958_fwd)
   diglyceride (1-16:1, 2-16:1) + phosphatidylcholine (1-18:0, 2-16:1) => triglyceride (1-16:1, 2-16:1, 3-16:1) + 1-acylglycerophosphocholine (18:0)  (endoplasmic reticulum membrane)
   Genes: LRO1

3318. PC (1-16:1, 2-16:1) diacylglycerol (1-16:1, 2-16:1) acyltransferase, ER membrane (r_2957_rvs)
   triglyceride (1-16:1, 2-16:1, 3-16:1) + 1-acylglycerophosphocholine (16:1) => diglyceride (1-16:1, 2-16:1) + phosphatidylcholine (1-16:1, 2-16:1)  (endoplasmic reticulum membrane)
   Genes: LRO1

3319. PE (1-16:0, 2-16:1) diacylglycerol (1-16:1, 2-16:1) acyltransferase, ER membrane (r_2892_fwd)
   diglyceride (1-16:1, 2-16:1) + phosphatidylethanolamine (1-16:0, 2-16:1) => triglyceride (1-16:1, 2-16:1, 3-16:1) + 1-acylglycerophosphoethanolamine (16:0)  (endoplasmic reticulum membrane)
   Genes: LRO1

3320. PC (1-18:0, 2-16:1) diacylglycerol (1-16:1, 2-16:1) acyltransferase, ER membrane (r_2958_rvs)
   triglyceride (1-16:1, 2-16:1, 3-16:1) + 1-acylglycerophosphocholine (18:0) => diglyceride (1-16:1, 2-16:1) + phosphatidylcholine (1-18:0, 2-16:1)  (endoplasmic reticulum membrane)
   Genes: LRO1

3321. PE (1-16:1, 2-16:1) diacylglycerol (1-16:1, 2-16:1) acyltransferase, ER membrane (r_2893_fwd)
   diglyceride (1-16:1, 2-16:1) + phosphatidylethanolamine (1-16:1, 2-16:1) => triglyceride (1-16:1, 2-16:1, 3-16:1) + 1-acylglycerophosphoethanolamine (16:1)  (endoplasmic reticulum membrane)
   Genes: LRO1

3322. PC (1-18:1, 2-16:1) diacylglycerol (1-16:1, 2-16:1) acyltransferase, ER membrane (r_2959_rvs)
   triglyceride (1-16:1, 2-16:1, 3-16:1) + 1-acylglycerophosphocholine (18:1) => diglyceride (1-16:1, 2-16:1) + phosphatidylcholine (1-18:1, 2-16:1)  (endoplasmic reticulum membrane)
   Genes: LRO1

3323. PE (1-18:0, 2-16:1) diacylglycerol (1-16:1, 2-16:1) acyltransferase, ER membrane (r_2894_fwd)
   diglyceride (1-16:1, 2-16:1) + phosphatidylethanolamine (1-18:0, 2-16:1) => triglyceride (1-16:1, 2-16:1, 3-16:1) + 1-acylglycerophosphoethanolamine (18:0)  (endoplasmic reticulum membrane)
   Genes: LRO1

3324. PE (1-18:0, 2-16:1) diacylglycerol (1-16:1, 2-18:1) acyltransferase, ER membrane (r_2926_rvs)
   triglyceride (1-16:1, 2-18:1, 3-16:1) + 1-acylglycerophosphoethanolamine (18:0) => diglyceride (1-16:1, 2-18:1) + phosphatidylethanolamine (1-18:0, 2-16:1)  (endoplasmic reticulum membrane)
   Genes: LRO1

3325. diacylglycerol acyltransferase (1-16:1, 2-18:1, 3-16:0), ER membrane (r_2371_1)
   palmitoyl-CoA + diglyceride (1-16:1, 2-18:1) => CoA + triglyceride (1-16:1, 2-18:1, 3-16:0)  (endoplasmic reticulum membrane)
   Genes: ARE1

3326. diacylglycerol acyltransferase (1-16:1, 2-18:1, 3-16:0), ER membrane (r_2371_2)
   palmitoyl-CoA + diglyceride (1-16:1, 2-18:1) => CoA + triglyceride (1-16:1, 2-18:1, 3-16:0)  (endoplasmic reticulum membrane)
   Genes: ARE2

3327. diacylglycerol acyltransferase (1-16:1, 2-18:1, 3-16:0), ER membrane (r_2371_3)
   palmitoyl-CoA + diglyceride (1-16:1, 2-18:1) => CoA + triglyceride (1-16:1, 2-18:1, 3-16:0)  (endoplasmic reticulum membrane)
   Genes: DGA1

3328. diacylglycerol acyltransferase (1-16:1, 2-18:1, 3-16:1), ER membrane (r_2379_1)
   palmitoleoyl-CoA(4-) + diglyceride (1-16:1, 2-18:1) => CoA + triglyceride (1-16:1, 2-18:1, 3-16:1)  (endoplasmic reticulum membrane)
   Genes: ARE1

3329. PE (1-16:0, 2-16:1) diacylglycerol (1-16:1, 2-18:1) acyltransferase, ER membrane (r_2924_rvs)
   triglyceride (1-16:1, 2-18:1, 3-16:1) + 1-acylglycerophosphoethanolamine (16:0) => diglyceride (1-16:1, 2-18:1) + phosphatidylethanolamine (1-16:0, 2-16:1)  (endoplasmic reticulum membrane)
   Genes: LRO1

3330. diacylglycerol acyltransferase (1-16:1, 2-18:1, 3-16:1), ER membrane (r_2379_2)
   palmitoleoyl-CoA(4-) + diglyceride (1-16:1, 2-18:1) => CoA + triglyceride (1-16:1, 2-18:1, 3-16:1)  (endoplasmic reticulum membrane)
   Genes: ARE2

3331. PE (1-16:1, 2-16:1) diacylglycerol (1-16:1, 2-18:1) acyltransferase, ER membrane (r_2925_rvs)
   triglyceride (1-16:1, 2-18:1, 3-16:1) + 1-acylglycerophosphoethanolamine (16:1) => diglyceride (1-16:1, 2-18:1) + phosphatidylethanolamine (1-16:1, 2-16:1)  (endoplasmic reticulum membrane)
   Genes: LRO1

3332. diacylglycerol acyltransferase (1-16:1, 2-18:1, 3-16:1), ER membrane (r_2379_3)
   palmitoleoyl-CoA(4-) + diglyceride (1-16:1, 2-18:1) => CoA + triglyceride (1-16:1, 2-18:1, 3-16:1)  (endoplasmic reticulum membrane)
   Genes: DGA1

3333. PE (1-18:1, 2-16:1) diacylglycerol (1-16:1, 2-18:1) acyltransferase, ER membrane (r_2927_rvs)
   triglyceride (1-16:1, 2-18:1, 3-16:1) + 1-acylglycerophosphoethanolamine (18:1) => diglyceride (1-16:1, 2-18:1) + phosphatidylethanolamine (1-18:1, 2-16:1)  (endoplasmic reticulum membrane)
   Genes: LRO1

3334. diacylglycerol acyltransferase (1-16:1, 2-18:1, 3-18:0), ER membrane (r_2387_1)
   stearoyl-CoA + diglyceride (1-16:1, 2-18:1) => CoA + triglyceride (1-16:1, 2-18:1, 3-18:0)  (endoplasmic reticulum membrane)
   Genes: ARE1

3335. diacylglycerol acyltransferase (1-16:1, 2-18:1, 3-18:0), ER membrane (r_2387_2)
   stearoyl-CoA + diglyceride (1-16:1, 2-18:1) => CoA + triglyceride (1-16:1, 2-18:1, 3-18:0)  (endoplasmic reticulum membrane)
   Genes: ARE2

3336. diacylglycerol acyltransferase (1-16:1, 2-18:1, 3-18:0), ER membrane (r_2387_3)
   stearoyl-CoA + diglyceride (1-16:1, 2-18:1) => CoA + triglyceride (1-16:1, 2-18:1, 3-18:0)  (endoplasmic reticulum membrane)
   Genes: DGA1

3337. diacylglycerol acyltransferase (1-16:1, 2-18:1, 3-18:1), ER membrane (r_2395_1)
   oleoyl-CoA + diglyceride (1-16:1, 2-18:1) => CoA + triglyceride (1-16:1, 2-18:1, 3-18:1)  (endoplasmic reticulum membrane)
   Genes: ARE1

3338. PE (1-16:0, 2-18:1) diacylglycerol (1-16:1, 2-18:1) acyltransferase, ER membrane (r_2928_rvs)
   triglyceride (1-16:1, 2-18:1, 3-18:1) + 1-acylglycerophosphoethanolamine (16:0) => diglyceride (1-16:1, 2-18:1) + phosphatidylethanolamine (1-16:0, 2-18:1)  (endoplasmic reticulum membrane)
   Genes: LRO1

3339. diacylglycerol acyltransferase (1-16:1, 2-18:1, 3-18:1), ER membrane (r_2395_2)
   oleoyl-CoA + diglyceride (1-16:1, 2-18:1) => CoA + triglyceride (1-16:1, 2-18:1, 3-18:1)  (endoplasmic reticulum membrane)
   Genes: ARE2

3340. PE (1-16:1, 2-18:1) diacylglycerol (1-16:1, 2-18:1) acyltransferase, ER membrane (r_2929_rvs)
   triglyceride (1-16:1, 2-18:1, 3-18:1) + 1-acylglycerophosphoethanolamine (16:1) => diglyceride (1-16:1, 2-18:1) + phosphatidylethanolamine (1-16:1, 2-18:1)  (endoplasmic reticulum membrane)
   Genes: LRO1

3341. diacylglycerol acyltransferase (1-16:1, 2-18:1, 3-18:1), ER membrane (r_2395_3)
   oleoyl-CoA + diglyceride (1-16:1, 2-18:1) => CoA + triglyceride (1-16:1, 2-18:1, 3-18:1)  (endoplasmic reticulum membrane)
   Genes: DGA1

3342. PE (1-18:0, 2-18:1) diacylglycerol (1-16:1, 2-18:1) acyltransferase, ER membrane (r_2930_rvs)
   triglyceride (1-16:1, 2-18:1, 3-18:1) + 1-acylglycerophosphoethanolamine (18:0) => diglyceride (1-16:1, 2-18:1) + phosphatidylethanolamine (1-18:0, 2-18:1)  (endoplasmic reticulum membrane)
   Genes: LRO1

3343. DAG kinase (1-16:1, 2-18:1), ER membrane (r_2517)
   diglyceride (1-16:1, 2-18:1) + CTP => H+ + phosphatidate (1-16:1, 2-18:1) + CDP  (endoplasmic reticulum membrane)
   Genes: DGK1

3344. PA phosphatase (1-16:1, 2-18:1), ER membrane (r_2347)
   H2O + phosphatidate (1-16:1, 2-18:1) => phosphate + diglyceride (1-16:1, 2-18:1)  (endoplasmic reticulum membrane)
   Genes: PAH1

3345. ethanolaminephosphotransferase (1-16:1, 2-18:1), ER membrane (r_2525)
   diglyceride (1-16:1, 2-18:1) + CDP-ethanolamine => H+ + CMP + phosphatidylethanolamine (1-16:1, 2-18:1)  (endoplasmic reticulum membrane)
   Genes: EPT1

3346. PE methyltransferase (1-16:1, 2-18:1), ER membrane (r_2493_1)
   S-adenosyl-L-methionine + phosphatidylethanolamine (1-16:1, 2-18:1) => H+ + S-adenosyl-L-homocysteine + phosphatidyl-N-methylethanolamine (1-16:1, 2-18:1)  (endoplasmic reticulum membrane)
   Genes: CHO2

3347. phosphatidyl-N-methylethanolamine methyltransferase (1-16:1, 2-18:1), ER membrane (r_2501)
   S-adenosyl-L-methionine + phosphatidyl-N-methylethanolamine (1-16:1, 2-18:1) => H+ + S-adenosyl-L-homocysteine + phosphatidyl-N,N-dimethylethanolamine (1-16:1, 2-18:1)  (endoplasmic reticulum membrane)
   Genes: OPI3

3348. phosphatidyl-N,N-dimethylethanolamine methyltransferase (1-16:1, 2-18:1), ER membrane (r_2509)
   S-adenosyl-L-methionine + phosphatidyl-N,N-dimethylethanolamine (1-16:1, 2-18:1) => H+ + S-adenosyl-L-homocysteine + phosphatidylcholine (1-16:1, 2-18:1)  (endoplasmic reticulum membrane)
   Genes: OPI3

3349. PC (1-16:1, 2-18:1) diacylglycerol (1-16:0, 2-16:1) acyltransferase, ER membrane (r_2953_fwd)
   diglyceride (1-16:0, 2-16:1) + phosphatidylcholine (1-16:1, 2-18:1) => triglyceride (1-16:0, 2-16:1, 3-18:1) + 1-acylglycerophosphocholine (16:1)  (endoplasmic reticulum membrane)
   Genes: LRO1

3350. PC (1-16:0, 2-18:1) diacylglycerol (1-16:0, 2-16:1) acyltransferase, ER membrane (r_2952_rvs)
   triglyceride (1-16:0, 2-16:1, 3-18:1) + 1-acylglycerophosphocholine (16:0) => diglyceride (1-16:0, 2-16:1) + phosphatidylcholine (1-16:0, 2-18:1)  (endoplasmic reticulum membrane)
   Genes: LRO1

3351. PE (1-16:0, 2-18:1) diacylglycerol (1-16:0, 2-16:1) acyltransferase, ER membrane (r_2888_fwd)
   diglyceride (1-16:0, 2-16:1) + phosphatidylethanolamine (1-16:0, 2-18:1) => triglyceride (1-16:0, 2-16:1, 3-18:1) + 1-acylglycerophosphoethanolamine (16:0)  (endoplasmic reticulum membrane)
   Genes: LRO1

3352. PC (1-16:1, 2-18:1) diacylglycerol (1-16:0, 2-16:1) acyltransferase, ER membrane (r_2953_rvs)
   triglyceride (1-16:0, 2-16:1, 3-18:1) + 1-acylglycerophosphocholine (16:1) => diglyceride (1-16:0, 2-16:1) + phosphatidylcholine (1-16:1, 2-18:1)  (endoplasmic reticulum membrane)
   Genes: LRO1

3353. PE (1-16:1, 2-18:1) diacylglycerol (1-16:0, 2-16:1) acyltransferase, ER membrane (r_2889_fwd)
   diglyceride (1-16:0, 2-16:1) + phosphatidylethanolamine (1-16:1, 2-18:1) => triglyceride (1-16:0, 2-16:1, 3-18:1) + 1-acylglycerophosphoethanolamine (16:1)  (endoplasmic reticulum membrane)
   Genes: LRO1

3354. PC (1-18:0, 2-18:1) diacylglycerol (1-16:0, 2-16:1) acyltransferase, ER membrane (r_2954_rvs)
   triglyceride (1-16:0, 2-16:1, 3-18:1) + 1-acylglycerophosphocholine (18:0) => diglyceride (1-16:0, 2-16:1) + phosphatidylcholine (1-18:0, 2-18:1)  (endoplasmic reticulum membrane)
   Genes: LRO1

3355. PE (1-18:0, 2-18:1) diacylglycerol (1-16:0, 2-16:1) acyltransferase, ER membrane (r_2890_fwd)
   diglyceride (1-16:0, 2-16:1) + phosphatidylethanolamine (1-18:0, 2-18:1) => triglyceride (1-16:0, 2-16:1, 3-18:1) + 1-acylglycerophosphoethanolamine (18:0)  (endoplasmic reticulum membrane)
   Genes: LRO1

3356. PC (1-18:1, 2-18:1) diacylglycerol (1-16:0, 2-16:1) acyltransferase, ER membrane (r_2955_rvs)
   triglyceride (1-16:0, 2-16:1, 3-18:1) + 1-acylglycerophosphocholine (18:1) => diglyceride (1-16:0, 2-16:1) + phosphatidylcholine (1-18:1, 2-18:1)  (endoplasmic reticulum membrane)
   Genes: LRO1

3357. PE (1-18:1, 2-18:1) diacylglycerol (1-16:0, 2-16:1) acyltransferase, ER membrane (r_2891_fwd)
   diglyceride (1-16:0, 2-16:1) + phosphatidylethanolamine (1-18:1, 2-18:1) => triglyceride (1-16:0, 2-16:1, 3-18:1) + 1-acylglycerophosphoethanolamine (18:1)  (endoplasmic reticulum membrane)
   Genes: LRO1

3358. PE (1-18:1, 2-18:1) diacylglycerol (1-18:0, 2-16:1) acyltransferase, ER membrane (r_2907_rvs)
   triglyceride (1-18:0, 2-16:1, 3-18:1) + 1-acylglycerophosphoethanolamine (18:1) => diglyceride (1-18:0, 2-16:1) + phosphatidylethanolamine (1-18:1, 2-18:1)  (endoplasmic reticulum membrane)
   Genes: LRO1

3359. cholinephosphotransferase (1-18:0, 2-16:1), ER membrane (r_2530_2)
   diglyceride (1-18:0, 2-16:1) + CDP-choline => H+ + CMP + phosphatidylcholine (1-18:0, 2-16:1)  (endoplasmic reticulum membrane)
   Genes: CPT1

3360. PC (1-18:0, 2-16:1) diacylglycerol (1-18:0, 2-16:1) acyltransferase, ER membrane (r_2966_fwd)
   diglyceride (1-18:0, 2-16:1) + phosphatidylcholine (1-18:0, 2-16:1) => triglyceride (1-18:0, 2-16:1, 3-16:1) + 1-acylglycerophosphocholine (18:0)  (endoplasmic reticulum membrane)
   Genes: LRO1

3361. PC (1-16:1, 2-16:1) diacylglycerol (1-18:0, 2-16:1) acyltransferase, ER membrane (r_2965_rvs)
   triglyceride (1-18:0, 2-16:1, 3-16:1) + 1-acylglycerophosphocholine (16:1) => diglyceride (1-18:0, 2-16:1) + phosphatidylcholine (1-16:1, 2-16:1)  (endoplasmic reticulum membrane)
   Genes: LRO1

3362. PE (1-16:0, 2-16:1) diacylglycerol (1-18:0, 2-16:1) acyltransferase, ER membrane (r_2900_fwd)
   diglyceride (1-18:0, 2-16:1) + phosphatidylethanolamine (1-16:0, 2-16:1) => triglyceride (1-18:0, 2-16:1, 3-16:1) + 1-acylglycerophosphoethanolamine (16:0)  (endoplasmic reticulum membrane)
   Genes: LRO1

3363. PC (1-18:0, 2-16:1) diacylglycerol (1-18:0, 2-16:1) acyltransferase, ER membrane (r_2966_rvs)
   triglyceride (1-18:0, 2-16:1, 3-16:1) + 1-acylglycerophosphocholine (18:0) => diglyceride (1-18:0, 2-16:1) + phosphatidylcholine (1-18:0, 2-16:1)  (endoplasmic reticulum membrane)
   Genes: LRO1

3364. PE (1-16:1, 2-16:1) diacylglycerol (1-18:0, 2-16:1) acyltransferase, ER membrane (r_2901_fwd)
   diglyceride (1-18:0, 2-16:1) + phosphatidylethanolamine (1-16:1, 2-16:1) => triglyceride (1-18:0, 2-16:1, 3-16:1) + 1-acylglycerophosphoethanolamine (16:1)  (endoplasmic reticulum membrane)
   Genes: LRO1

3365. PC (1-18:1, 2-16:1) diacylglycerol (1-18:0, 2-16:1) acyltransferase, ER membrane (r_2967_rvs)
   triglyceride (1-18:0, 2-16:1, 3-16:1) + 1-acylglycerophosphocholine (18:1) => diglyceride (1-18:0, 2-16:1) + phosphatidylcholine (1-18:1, 2-16:1)  (endoplasmic reticulum membrane)
   Genes: LRO1

3366. PE (1-18:0, 2-16:1) diacylglycerol (1-18:0, 2-16:1) acyltransferase, ER membrane (r_2902_fwd)
   diglyceride (1-18:0, 2-16:1) + phosphatidylethanolamine (1-18:0, 2-16:1) => triglyceride (1-18:0, 2-16:1, 3-16:1) + 1-acylglycerophosphoethanolamine (18:0)  (endoplasmic reticulum membrane)
   Genes: LRO1

3367. PE (1-18:0, 2-16:1) diacylglycerol (1-18:0, 2-18:1) acyltransferase, ER membrane (r_2934_rvs)
   triglyceride (1-18:0, 2-18:1, 3-16:1) + 1-acylglycerophosphoethanolamine (18:0) => diglyceride (1-18:0, 2-18:1) + phosphatidylethanolamine (1-18:0, 2-16:1)  (endoplasmic reticulum membrane)
   Genes: LRO1

3368. diacylglycerol acyltransferase (1-18:0, 2-18:1, 3-16:0), ER membrane (r_2373_1)
   palmitoyl-CoA + diglyceride (1-18:0, 2-18:1) => CoA + triglyceride (1-18:0, 2-18:1, 3-16:0)  (endoplasmic reticulum membrane)
   Genes: ARE1

3369. diacylglycerol acyltransferase (1-18:0, 2-18:1, 3-16:0), ER membrane (r_2373_2)
   palmitoyl-CoA + diglyceride (1-18:0, 2-18:1) => CoA + triglyceride (1-18:0, 2-18:1, 3-16:0)  (endoplasmic reticulum membrane)
   Genes: ARE2

3370. diacylglycerol acyltransferase (1-18:0, 2-18:1, 3-16:0), ER membrane (r_2373_3)
   palmitoyl-CoA + diglyceride (1-18:0, 2-18:1) => CoA + triglyceride (1-18:0, 2-18:1, 3-16:0)  (endoplasmic reticulum membrane)
   Genes: DGA1

3371. diacylglycerol acyltransferase (1-18:0, 2-18:1, 3-16:1), ER membrane (r_2381_1)
   palmitoleoyl-CoA(4-) + diglyceride (1-18:0, 2-18:1) => CoA + triglyceride (1-18:0, 2-18:1, 3-16:1)  (endoplasmic reticulum membrane)
   Genes: ARE1

3372. PE (1-16:0, 2-16:1) diacylglycerol (1-18:0, 2-18:1) acyltransferase, ER membrane (r_2932_rvs)
   triglyceride (1-18:0, 2-18:1, 3-16:1) + 1-acylglycerophosphoethanolamine (16:0) => diglyceride (1-18:0, 2-18:1) + phosphatidylethanolamine (1-16:0, 2-16:1)  (endoplasmic reticulum membrane)
   Genes: LRO1

3373. diacylglycerol acyltransferase (1-18:0, 2-18:1, 3-16:1), ER membrane (r_2381_2)
   palmitoleoyl-CoA(4-) + diglyceride (1-18:0, 2-18:1) => CoA + triglyceride (1-18:0, 2-18:1, 3-16:1)  (endoplasmic reticulum membrane)
   Genes: ARE2

3374. PE (1-16:1, 2-16:1) diacylglycerol (1-18:0, 2-18:1) acyltransferase, ER membrane (r_2933_rvs)
   triglyceride (1-18:0, 2-18:1, 3-16:1) + 1-acylglycerophosphoethanolamine (16:1) => diglyceride (1-18:0, 2-18:1) + phosphatidylethanolamine (1-16:1, 2-16:1)  (endoplasmic reticulum membrane)
   Genes: LRO1

3375. diacylglycerol acyltransferase (1-18:0, 2-18:1, 3-16:1), ER membrane (r_2381_3)
   palmitoleoyl-CoA(4-) + diglyceride (1-18:0, 2-18:1) => CoA + triglyceride (1-18:0, 2-18:1, 3-16:1)  (endoplasmic reticulum membrane)
   Genes: DGA1

3376. PE (1-18:1, 2-16:1) diacylglycerol (1-18:0, 2-18:1) acyltransferase, ER membrane (r_2935_rvs)
   triglyceride (1-18:0, 2-18:1, 3-16:1) + 1-acylglycerophosphoethanolamine (18:1) => diglyceride (1-18:0, 2-18:1) + phosphatidylethanolamine (1-18:1, 2-16:1)  (endoplasmic reticulum membrane)
   Genes: LRO1

3377. diacylglycerol acyltransferase (1-18:0, 2-18:1, 3-18:0), ER membrane (r_2389_1)
   stearoyl-CoA + diglyceride (1-18:0, 2-18:1) => CoA + triglyceride (1-18:0, 2-18:1, 3-18:0)  (endoplasmic reticulum membrane)
   Genes: ARE1

3378. diacylglycerol acyltransferase (1-18:0, 2-18:1, 3-18:0), ER membrane (r_2389_2)
   stearoyl-CoA + diglyceride (1-18:0, 2-18:1) => CoA + triglyceride (1-18:0, 2-18:1, 3-18:0)  (endoplasmic reticulum membrane)
   Genes: ARE2

3379. diacylglycerol acyltransferase (1-18:0, 2-18:1, 3-18:0), ER membrane (r_2389_3)
   stearoyl-CoA + diglyceride (1-18:0, 2-18:1) => CoA + triglyceride (1-18:0, 2-18:1, 3-18:0)  (endoplasmic reticulum membrane)
   Genes: DGA1

3380. diacylglycerol acyltransferase (1-18:0, 2-18:1, 3-18:1), ER membrane (r_2397_1)
   oleoyl-CoA + diglyceride (1-18:0, 2-18:1) => CoA + triglyceride (1-18:0, 2-18:1, 3-18:1)  (endoplasmic reticulum membrane)
   Genes: ARE1

3381. PE (1-16:0, 2-18:1) diacylglycerol (1-18:0, 2-18:1) acyltransferase, ER membrane (r_2936_rvs)
   triglyceride (1-18:0, 2-18:1, 3-18:1) + 1-acylglycerophosphoethanolamine (16:0) => diglyceride (1-18:0, 2-18:1) + phosphatidylethanolamine (1-16:0, 2-18:1)  (endoplasmic reticulum membrane)
   Genes: LRO1

3382. diacylglycerol acyltransferase (1-18:0, 2-18:1, 3-18:1), ER membrane (r_2397_2)
   oleoyl-CoA + diglyceride (1-18:0, 2-18:1) => CoA + triglyceride (1-18:0, 2-18:1, 3-18:1)  (endoplasmic reticulum membrane)
   Genes: ARE2

3383. PE (1-16:1, 2-18:1) diacylglycerol (1-18:0, 2-18:1) acyltransferase, ER membrane (r_2937_rvs)
   triglyceride (1-18:0, 2-18:1, 3-18:1) + 1-acylglycerophosphoethanolamine (16:1) => diglyceride (1-18:0, 2-18:1) + phosphatidylethanolamine (1-16:1, 2-18:1)  (endoplasmic reticulum membrane)
   Genes: LRO1

3384. diacylglycerol acyltransferase (1-18:0, 2-18:1, 3-18:1), ER membrane (r_2397_3)
   oleoyl-CoA + diglyceride (1-18:0, 2-18:1) => CoA + triglyceride (1-18:0, 2-18:1, 3-18:1)  (endoplasmic reticulum membrane)
   Genes: DGA1

3385. PE (1-18:0, 2-18:1) diacylglycerol (1-18:0, 2-18:1) acyltransferase, ER membrane (r_2938_rvs)
   triglyceride (1-18:0, 2-18:1, 3-18:1) + 1-acylglycerophosphoethanolamine (18:0) => diglyceride (1-18:0, 2-18:1) + phosphatidylethanolamine (1-18:0, 2-18:1)  (endoplasmic reticulum membrane)
   Genes: LRO1

3386. DAG kinase (1-18:0, 2-18:1), ER membrane (r_2518)
   diglyceride (1-18:0, 2-18:1) + CTP => H+ + phosphatidate (1-18:0, 2-18:1) + CDP  (endoplasmic reticulum membrane)
   Genes: DGK1

3387. PA phosphatase (1-18:0, 2-18:1), ER membrane (r_2349)
   H2O + phosphatidate (1-18:0, 2-18:1) => phosphate + diglyceride (1-18:0, 2-18:1)  (endoplasmic reticulum membrane)
   Genes: PAH1

3388. ethanolaminephosphotransferase (1-18:0, 2-18:1), ER membrane (r_2526)
   diglyceride (1-18:0, 2-18:1) + CDP-ethanolamine => H+ + CMP + phosphatidylethanolamine (1-18:0, 2-18:1)  (endoplasmic reticulum membrane)
   Genes: EPT1

3389. PE methyltransferase (1-18:0, 2-18:1), ER membrane (r_2494_1)
   S-adenosyl-L-methionine + phosphatidylethanolamine (1-18:0, 2-18:1) => H+ + S-adenosyl-L-homocysteine + phosphatidyl-N-methylethanolamine (1-18:0, 2-18:1)  (endoplasmic reticulum membrane)
   Genes: CHO2

3390. phosphatidyl-N-methylethanolamine methyltransferase (1-18:0, 2-18:1), ER membrane (r_2502)
   S-adenosyl-L-methionine + phosphatidyl-N-methylethanolamine (1-18:0, 2-18:1) => H+ + S-adenosyl-L-homocysteine + phosphatidyl-N,N-dimethylethanolamine (1-18:0, 2-18:1)  (endoplasmic reticulum membrane)
   Genes: OPI3

3391. phosphatidyl-N,N-dimethylethanolamine methyltransferase (1-18:0, 2-18:1), ER membrane (r_2510)
   S-adenosyl-L-methionine + phosphatidyl-N,N-dimethylethanolamine (1-18:0, 2-18:1) => H+ + S-adenosyl-L-homocysteine + phosphatidylcholine (1-18:0, 2-18:1)  (endoplasmic reticulum membrane)
   Genes: OPI3

3392. PC (1-18:0, 2-18:1) diacylglycerol (1-16:0, 2-16:1) acyltransferase, ER membrane (r_2954_fwd)
   diglyceride (1-16:0, 2-16:1) + phosphatidylcholine (1-18:0, 2-18:1) => triglyceride (1-16:0, 2-16:1, 3-18:1) + 1-acylglycerophosphocholine (18:0)  (endoplasmic reticulum membrane)
   Genes: LRO1

3393. PC (1-18:0, 2-18:1) diacylglycerol (1-16:1, 2-16:1) acyltransferase, ER membrane (r_2962_rvs)
   triglyceride (1-16:1, 2-16:1, 3-18:1) + 1-acylglycerophosphocholine (18:0) => diglyceride (1-16:1, 2-16:1) + phosphatidylcholine (1-18:0, 2-18:1)  (endoplasmic reticulum membrane)
   Genes: LRO1

3394. PE (1-18:1, 2-16:1) diacylglycerol (1-16:1, 2-16:1) acyltransferase, ER membrane (r_2895_fwd)
   diglyceride (1-16:1, 2-16:1) + phosphatidylethanolamine (1-18:1, 2-16:1) => triglyceride (1-16:1, 2-16:1, 3-16:1) + 1-acylglycerophosphoethanolamine (18:1)  (endoplasmic reticulum membrane)
   Genes: LRO1

3395. PE (1-18:1, 2-16:1) diacylglycerol (1-18:1, 2-16:1) acyltransferase, ER membrane (r_2911_rvs)
   triglyceride (1-18:1, 2-16:1, 3-16:1) + 1-acylglycerophosphoethanolamine (18:1) => diglyceride (1-18:1, 2-16:1) + phosphatidylethanolamine (1-18:1, 2-16:1)  (endoplasmic reticulum membrane)
   Genes: LRO1

3396. ethanolaminephosphotransferase (1-18:1, 2-16:1), ER membrane (r_2523)
   diglyceride (1-18:1, 2-16:1) + CDP-ethanolamine => H+ + CMP + phosphatidylethanolamine (1-18:1, 2-16:1)  (endoplasmic reticulum membrane)
   Genes: EPT1

3397. PE methyltransferase (1-18:1, 2-16:1), ER membrane (r_2491_1)
   S-adenosyl-L-methionine + phosphatidylethanolamine (1-18:1, 2-16:1) => H+ + S-adenosyl-L-homocysteine + phosphatidyl-N-methylethanolamine (1-18:1, 2-16:1)  (endoplasmic reticulum membrane)
   Genes: CHO2

3398. phosphatidyl-N-methylethanolamine methyltransferase (1-18:1, 2-16:1), ER membrane (r_2499)
   S-adenosyl-L-methionine + phosphatidyl-N-methylethanolamine (1-18:1, 2-16:1) => H+ + S-adenosyl-L-homocysteine + phosphatidyl-N,N-dimethylethanolamine (1-18:1, 2-16:1)  (endoplasmic reticulum membrane)
   Genes: OPI3

3399. phosphatidyl-N,N-dimethylethanolamine methyltransferase (1-18:1, 2-16:1), ER membrane (r_2507)
   S-adenosyl-L-methionine + phosphatidyl-N,N-dimethylethanolamine (1-18:1, 2-16:1) => H+ + S-adenosyl-L-homocysteine + phosphatidylcholine (1-18:1, 2-16:1)  (endoplasmic reticulum membrane)
   Genes: OPI3

3400. PC (1-18:1, 2-16:1) diacylglycerol (1-16:0, 2-16:1) acyltransferase, ER membrane (r_2951_fwd)
   diglyceride (1-16:0, 2-16:1) + phosphatidylcholine (1-18:1, 2-16:1) => triglyceride (1-16:0, 2-16:1, 3-16:1) + 1-acylglycerophosphocholine (18:1)  (endoplasmic reticulum membrane)
   Genes: LRO1

3401. PC (1-18:1, 2-18:1) diacylglycerol (1-16:1, 2-16:1) acyltransferase, ER membrane (r_2963_rvs)
   triglyceride (1-16:1, 2-16:1, 3-18:1) + 1-acylglycerophosphocholine (18:1) => diglyceride (1-16:1, 2-16:1) + phosphatidylcholine (1-18:1, 2-18:1)  (endoplasmic reticulum membrane)
   Genes: LRO1

3402. PE (1-16:0, 2-18:1) diacylglycerol (1-16:1, 2-16:1) acyltransferase, ER membrane (r_2896_fwd)
   diglyceride (1-16:1, 2-16:1) + phosphatidylethanolamine (1-16:0, 2-18:1) => triglyceride (1-16:1, 2-16:1, 3-18:1) + 1-acylglycerophosphoethanolamine (16:0)  (endoplasmic reticulum membrane)
   Genes: LRO1

3403. PC (1-16:0, 2-18:1) diacylglycerol (1-16:1, 2-16:1) acyltransferase, ER membrane (r_2960_rvs)
   triglyceride (1-16:1, 2-16:1, 3-18:1) + 1-acylglycerophosphocholine (16:0) => diglyceride (1-16:1, 2-16:1) + phosphatidylcholine (1-16:0, 2-18:1)  (endoplasmic reticulum membrane)
   Genes: LRO1

3404. PE (1-16:1, 2-18:1) diacylglycerol (1-16:1, 2-16:1) acyltransferase, ER membrane (r_2897_fwd)
   diglyceride (1-16:1, 2-16:1) + phosphatidylethanolamine (1-16:1, 2-18:1) => triglyceride (1-16:1, 2-16:1, 3-18:1) + 1-acylglycerophosphoethanolamine (16:1)  (endoplasmic reticulum membrane)
   Genes: LRO1

3405. PC (1-16:1, 2-18:1) diacylglycerol (1-16:1, 2-16:1) acyltransferase, ER membrane (r_2961_rvs)
   triglyceride (1-16:1, 2-16:1, 3-18:1) + 1-acylglycerophosphocholine (16:1) => diglyceride (1-16:1, 2-16:1) + phosphatidylcholine (1-16:1, 2-18:1)  (endoplasmic reticulum membrane)
   Genes: LRO1

3406. PE (1-18:0, 2-18:1) diacylglycerol (1-16:1, 2-16:1) acyltransferase, ER membrane (r_2898_fwd)
   diglyceride (1-16:1, 2-16:1) + phosphatidylethanolamine (1-18:0, 2-18:1) => triglyceride (1-16:1, 2-16:1, 3-18:1) + 1-acylglycerophosphoethanolamine (18:0)  (endoplasmic reticulum membrane)
   Genes: LRO1

3407. PE (1-18:0, 2-16:1) diacylglycerol (1-18:1, 2-18:1) acyltransferase, ER membrane (r_2942_rvs)
   triglyceride (1-18:1, 2-18:1, 3-16:1) + 1-acylglycerophosphoethanolamine (18:0) => diglyceride (1-18:1, 2-18:1) + phosphatidylethanolamine (1-18:0, 2-16:1)  (endoplasmic reticulum membrane)
   Genes: LRO1

3408. diacylglycerol acyltransferase (1-18:1, 2-18:1, 3-16:0), ER membrane (r_2375_1)
   palmitoyl-CoA + diglyceride (1-18:1, 2-18:1) => CoA + triglyceride (1-18:1, 2-18:1, 3-16:0)  (endoplasmic reticulum membrane)
   Genes: ARE1

3409. diacylglycerol acyltransferase (1-18:1, 2-18:1, 3-16:0), ER membrane (r_2375_2)
   palmitoyl-CoA + diglyceride (1-18:1, 2-18:1) => CoA + triglyceride (1-18:1, 2-18:1, 3-16:0)  (endoplasmic reticulum membrane)
   Genes: ARE2

3410. diacylglycerol acyltransferase (1-18:1, 2-18:1, 3-16:0), ER membrane (r_2375_3)
   palmitoyl-CoA + diglyceride (1-18:1, 2-18:1) => CoA + triglyceride (1-18:1, 2-18:1, 3-16:0)  (endoplasmic reticulum membrane)
   Genes: DGA1

3411. diacylglycerol acyltransferase (1-18:1, 2-18:1, 3-16:1), ER membrane (r_2383_1)
   palmitoleoyl-CoA(4-) + diglyceride (1-18:1, 2-18:1) => CoA + triglyceride (1-18:1, 2-18:1, 3-16:1)  (endoplasmic reticulum membrane)
   Genes: ARE1

3412. PE (1-16:0, 2-16:1) diacylglycerol (1-18:1, 2-18:1) acyltransferase, ER membrane (r_2940_rvs)
   triglyceride (1-18:1, 2-18:1, 3-16:1) + 1-acylglycerophosphoethanolamine (16:0) => diglyceride (1-18:1, 2-18:1) + phosphatidylethanolamine (1-16:0, 2-16:1)  (endoplasmic reticulum membrane)
   Genes: LRO1

3413. diacylglycerol acyltransferase (1-18:1, 2-18:1, 3-16:1), ER membrane (r_2383_2)
   palmitoleoyl-CoA(4-) + diglyceride (1-18:1, 2-18:1) => CoA + triglyceride (1-18:1, 2-18:1, 3-16:1)  (endoplasmic reticulum membrane)
   Genes: ARE2

3414. PE (1-16:1, 2-16:1) diacylglycerol (1-18:1, 2-18:1) acyltransferase, ER membrane (r_2941_rvs)
   triglyceride (1-18:1, 2-18:1, 3-16:1) + 1-acylglycerophosphoethanolamine (16:1) => diglyceride (1-18:1, 2-18:1) + phosphatidylethanolamine (1-16:1, 2-16:1)  (endoplasmic reticulum membrane)
   Genes: LRO1

3415. diacylglycerol acyltransferase (1-18:1, 2-18:1, 3-16:1), ER membrane (r_2383_3)
   palmitoleoyl-CoA(4-) + diglyceride (1-18:1, 2-18:1) => CoA + triglyceride (1-18:1, 2-18:1, 3-16:1)  (endoplasmic reticulum membrane)
   Genes: DGA1

3416. PE (1-18:1, 2-16:1) diacylglycerol (1-18:1, 2-18:1) acyltransferase, ER membrane (r_2943_rvs)
   triglyceride (1-18:1, 2-18:1, 3-16:1) + 1-acylglycerophosphoethanolamine (18:1) => diglyceride (1-18:1, 2-18:1) + phosphatidylethanolamine (1-18:1, 2-16:1)  (endoplasmic reticulum membrane)
   Genes: LRO1

3417. diacylglycerol acyltransferase (1-18:1, 2-18:1, 3-18:0), ER membrane (r_2391_1)
   stearoyl-CoA + diglyceride (1-18:1, 2-18:1) => CoA + triglyceride (1-18:1, 2-18:1, 3-18:0)  (endoplasmic reticulum membrane)
   Genes: ARE1

3418. diacylglycerol acyltransferase (1-18:1, 2-18:1, 3-18:0), ER membrane (r_2391_2)
   stearoyl-CoA + diglyceride (1-18:1, 2-18:1) => CoA + triglyceride (1-18:1, 2-18:1, 3-18:0)  (endoplasmic reticulum membrane)
   Genes: ARE2

3419. diacylglycerol acyltransferase (1-18:1, 2-18:1, 3-18:0), ER membrane (r_2391_3)
   stearoyl-CoA + diglyceride (1-18:1, 2-18:1) => CoA + triglyceride (1-18:1, 2-18:1, 3-18:0)  (endoplasmic reticulum membrane)
   Genes: DGA1

3420. diacylglycerol acyltransferase (1-18:1, 2-18:1, 3-18:1), ER membrane (r_2399_1)
   oleoyl-CoA + diglyceride (1-18:1, 2-18:1) => CoA + triglyceride (1-18:1, 2-18:1, 3-18:1)  (endoplasmic reticulum membrane)
   Genes: ARE1

3421. PE (1-16:0, 2-18:1) diacylglycerol (1-18:1, 2-18:1) acyltransferase, ER membrane (r_2944_rvs)
   triglyceride (1-18:1, 2-18:1, 3-18:1) + 1-acylglycerophosphoethanolamine (16:0) => diglyceride (1-18:1, 2-18:1) + phosphatidylethanolamine (1-16:0, 2-18:1)  (endoplasmic reticulum membrane)
   Genes: LRO1

3422. diacylglycerol acyltransferase (1-18:1, 2-18:1, 3-18:1), ER membrane (r_2399_2)
   oleoyl-CoA + diglyceride (1-18:1, 2-18:1) => CoA + triglyceride (1-18:1, 2-18:1, 3-18:1)  (endoplasmic reticulum membrane)
   Genes: ARE2

3423. PE (1-16:1, 2-18:1) diacylglycerol (1-18:1, 2-18:1) acyltransferase, ER membrane (r_2945_rvs)
   triglyceride (1-18:1, 2-18:1, 3-18:1) + 1-acylglycerophosphoethanolamine (16:1) => diglyceride (1-18:1, 2-18:1) + phosphatidylethanolamine (1-16:1, 2-18:1)  (endoplasmic reticulum membrane)
   Genes: LRO1

3424. diacylglycerol acyltransferase (1-18:1, 2-18:1, 3-18:1), ER membrane (r_2399_3)
   oleoyl-CoA + diglyceride (1-18:1, 2-18:1) => CoA + triglyceride (1-18:1, 2-18:1, 3-18:1)  (endoplasmic reticulum membrane)
   Genes: DGA1

3425. PE (1-18:0, 2-18:1) diacylglycerol (1-18:1, 2-18:1) acyltransferase, ER membrane (r_2946_rvs)
   triglyceride (1-18:1, 2-18:1, 3-18:1) + 1-acylglycerophosphoethanolamine (18:0) => diglyceride (1-18:1, 2-18:1) + phosphatidylethanolamine (1-18:0, 2-18:1)  (endoplasmic reticulum membrane)
   Genes: LRO1

3426. DAG kinase (1-18:1, 2-18:1), ER membrane (r_2519)
   diglyceride (1-18:1, 2-18:1) + CTP => H+ + phosphatidate (1-18:1, 2-18:1) + CDP  (endoplasmic reticulum membrane)
   Genes: DGK1

3427. PA phosphatase (1-18:1, 2-18:1), ER membrane (r_2351)
   H2O + phosphatidate (1-18:1, 2-18:1) => phosphate + diglyceride (1-18:1, 2-18:1)  (endoplasmic reticulum membrane)
   Genes: PAH1

3428. ethanolaminephosphotransferase (1-18:1, 2-18:1), ER membrane (r_2527)
   diglyceride (1-18:1, 2-18:1) + CDP-ethanolamine => H+ + CMP + phosphatidylethanolamine (1-18:1, 2-18:1)  (endoplasmic reticulum membrane)
   Genes: EPT1

3429. PE methyltransferase (1-18:1, 2-18:1), ER membrane (r_2495_1)
   S-adenosyl-L-methionine + phosphatidylethanolamine (1-18:1, 2-18:1) => H+ + S-adenosyl-L-homocysteine + phosphatidyl-N-methylethanolamine (1-18:1, 2-18:1)  (endoplasmic reticulum membrane)
   Genes: CHO2

3430. phosphatidyl-N-methylethanolamine methyltransferase (1-18:1, 2-18:1), ER membrane (r_2503)
   S-adenosyl-L-methionine + phosphatidyl-N-methylethanolamine (1-18:1, 2-18:1) => H+ + S-adenosyl-L-homocysteine + phosphatidyl-N,N-dimethylethanolamine (1-18:1, 2-18:1)  (endoplasmic reticulum membrane)
   Genes: OPI3

3431. phosphatidyl-N,N-dimethylethanolamine methyltransferase (1-18:1, 2-18:1), ER membrane (r_2511)
   S-adenosyl-L-methionine + phosphatidyl-N,N-dimethylethanolamine (1-18:1, 2-18:1) => H+ + S-adenosyl-L-homocysteine + phosphatidylcholine (1-18:1, 2-18:1)  (endoplasmic reticulum membrane)
   Genes: OPI3